Membrane Lipid Metabolism in Shewanella oneidensis MR-1
Subsystem of Pinchuck2010 - Genome-scale metabolic network of Shewanella oneidensis (iSO783) (Unsaif/metabolic_modelling_advancements), a genome-scale metabolic model of Shewanella oneidensis MR-1. It holds 11 reactions and 13 genes.
The model file names no subsystems; reactions are grouped by the subsystem or pathway that their identifiers have in BiGG, VMH, KEGG or MetaCyc, so a group may be only a fragment of its pathway.

reaction | equation | compartment | EC | gene rule | PMID
ACCOAC: Acetyl-CoA carboxylase | accoa + atp + hco3 => adp + h + malcoa + pi | cytosol | 6.4.1.2 | SO0511 and SO0840 | -
MCOATA: Malonyl-CoA-ACP transacylase | ACP + malcoa <=> coa + malACP | cytosol | 2.3.1.-, 2.3.1.0, 2.3.1.39 | SO2777 | -
C120SN: Fatty acid biosynthesis (n-C12:0) | actACP + 14 h + 4 malACP + 10 nadph => 4 ACP + 4 co2 + ddcaACP + 5 h2o + 10 nadp | cytosol | - | (SO1856 and SO2774 and SO2776 and SO1800) or (SO3072 and SO2776 and SO1800 and SO1640) or (SO2774 and SO2776 and SO1800 and SO1640) or (SO1856 and SO3072 and SO2776 and SO1800) | -
ACOATA: Acetyl-CoA ACP transacylase | ACP + accoa <=> acACP + coa | cytosol | 2.3.1.-, 2.3.1.179, 2.3.1.180 | SO2778 or SO1742 or SO2901 or SO2853 | -
KAS16: 3-hydroxy-myristoyl-ACP synthesis | ddcaACP + 2 h + malACP + nadph => 3htdACP + ACP + co2 + nadp | cytosol | - | (SO3072 and SO2776) or (SO2774 and SO2776) | -
C140SN: Fatty acid biosynthesis (n-C14:0) | actACP + 17 h + 5 malACP + 12 nadph => 5 ACP + 5 co2 + 6 h2o + myrsACP + 12 nadp | cytosol | - | (SO1856 and SO2774 and SO2776 and SO1800) or (SO2774 and SO2776 and SO1800 and SO1640) or (SO3072 and SO2776 and SO1800 and SO1640) or (SO1856 and SO3072 and SO2776 and SO1800) | -
C160SN: Fatty acid biosynthesis (n-C16:0) | actACP + 20 h + 6 malACP + 14 nadph => 6 ACP + 6 co2 + 7 h2o + 14 nadp + palmACP | cytosol | - | (SO1856 and SO3072 and SO2776 and SO1800) or (SO2774 and SO2776 and SO1800 and SO1640) or (SO1856 and SO2774 and SO2776 and SO1800) or (SO3072 and SO2776 and SO1800 and SO1640) | -
C161SN: Fatty acid biosynthesis (n-C16:1) | actACP + 19 h + 6 malACP + 13 nadph => 6 ACP + 6 co2 + 7 h2o + hdeACP + 13 nadp | cytosol | - | SO1856 and SO3072 and SO2776 and SO1800 and SO1640 | -
C181SN: Fatty acid biosynthesis (n-C18:1) | actACP + 22 h + 7 malACP + 15 nadph => 7 ACP + 7 co2 + 8 h2o + 15 nadp + octeACP | cytosol | - | SO1856 and SO3072 and SO2774 and SO2776 and SO1800 and SO1640 | -
KAS15: Beta-ketoacyl-ACP synthase (2) | accoa + h + malACP => actACP + co2 + coa | cytosol | 2.3.1.180 | SO2778 or SO2901 or SO1742 or SO2853 | -
MACPD: Malonyl-ACP decarboxylase | h + malACP => acACP + co2 | cytosol | 2.3.1, 4.1.1.87 | SO3072 | -